# Pentose phosphate pathway - Corynebacterium pseudotuberculosis CS_10
KEGG pathway cpsu00030
Organism: Corynebacterium pseudotuberculosis CS_10 (Prokaryotes > Bacteria > Actinomycetota > Corynebacterium)
Projected from a reference pathway through KEGG orthologs, so not all of it need apply to this organism.
Class: Metabolism > Carbohydrate metabolism

The pentose phosphate pathway is a process of glucose turnover that produces NADPH as reducing equivalents and pentoses as essential parts of nucleotides. There are two different phases in the pathway. One is irreversible oxidative phase in which glucose-6P is converted to ribulose-5P by oxidative decarboxylation, and NADPH is generated. The other is reversible non-oxidative phase in which phosphorylated sugars are interconverted to generate xylulose-5P, ribulose-5P, and ribose-5P. Phosphoribosyl pyrophosphate (PRPP) formed from ribose-5P is an activated compound used in the biosynthesis of histidine and purine/pyrimidine nucleotides. This pathway map also shows the Entner-Doudoroff pathway where 6-P-gluconate is dehydrated and then cleaved into pyruvate and glyceraldehyde-3P.

Pentose phosphate pathway (Pentose phosphate cycle) (module M00004, complete in this genome):
(1) beta-D-Glucose 6-phosphate => D-Glucono-1,5-lactone 6-phosphate. beta-D-Glucose 6-phosphate + NADP+ <=> D-Glucono-1,5-lactone 6-phosphate + NADPH + H+ (R02736, EC 1.1.1.363, 1.1.1.49). Catalysed by glucose-6-phosphate 1-dehydrogenase: CPTB_02090. Alternatively: beta-D-Glucose 6-phosphate + NAD+ <=> D-Glucono-1,5-lactone 6-phosphate + NADH + H+ (R10907, EC 1.1.1.363). Catalysed by glucose-6-phosphate 1-dehydrogenase: CPTB_02090.
(2) D-Glucono-1,5-lactone 6-phosphate => 6-Phospho-D-gluconate. D-Glucono-1,5-lactone 6-phosphate + H2O <=> 6-Phospho-D-gluconate (R02035, EC 3.1.1.31). Catalysed by 6-phosphogluconolactonase: CPTB_02088.
(3) 6-Phospho-D-gluconate => D-Ribulose 5-phosphate. 6-Phospho-D-gluconate + NADP+ <=> D-Ribulose 5-phosphate + CO2 + NADPH + H+ (R01528, EC 1.1.1.44). Catalysed by 6-phosphogluconate dehydrogenase: CPTB_02188. Alternatively: 6-Phospho-D-gluconate + NAD+ <=> D-Ribulose 5-phosphate + CO2 + NADH + H+ (R10221, EC 1.1.1.343). Catalysed by 6-phosphogluconate dehydrogenase: CPTB_02188.
(4) D-Ribulose 5-phosphate <=> D-Xylulose 5-phosphate (R01529, EC 5.1.3.1). Catalysed by ribulose-phosphate 3-epimerase: CPTB_02073.
(5) From the product of step 3: D-Ribulose 5-phosphate <=> D-Ribose 5-phosphate. D-Ribose 5-phosphate <=> D-Ribulose 5-phosphate (R01056, EC 5.3.1.6). Catalysed by ribose 5-phosphate isomerase B: CPTB_01555.
(6) D-Ribose 5-phosphate + D-Xylulose 5-phosphate <=> Sedoheptulose 7-phosphate + D-Glyceraldehyde 3-phosphate. Sedoheptulose 7-phosphate + D-Glyceraldehyde 3-phosphate <=> D-Ribose 5-phosphate + D-Xylulose 5-phosphate (R01641, EC 2.2.1.1). Catalysed by transketolase: CPTB_02092.
(7) Sedoheptulose 7-phosphate + D-Glyceraldehyde 3-phosphate <=> D-Erythrose 4-phosphate + D-Fructose 6-phosphate (R08575, EC 2.2.1.2). Catalysed by transaldolase: CPTB_02091.
(8) D-Erythrose 4-phosphate + D-Xylulose 5-phosphate <=> D-Fructose 6-phosphate + D-Glyceraldehyde 3-phosphate. D-Fructose 6-phosphate + D-Glyceraldehyde 3-phosphate <=> D-Erythrose 4-phosphate + D-Xylulose 5-phosphate (R01067, EC 2.2.1.1). Catalysed by transketolase: CPTB_02092.
(9) D-Fructose 6-phosphate <=> alpha-D-Glucose 6-phosphate. alpha-D-Glucose 6-phosphate <=> D-Fructose 6-phosphate (R13199, EC 5.3.1.9). Catalysed by glucose-6-phosphate isomerase: CPTB_00342.
(10) alpha-D-Glucose 6-phosphate <=> beta-D-Glucose 6-phosphate (R02739, EC 5.3.1.9). Catalysed by glucose-6-phosphate isomerase: CPTB_00342.

Formaldehyde assimilation, ribulose monophosphate pathway (module M00345, partly present):
(1) D-Ribulose 5-phosphate + Formaldehyde <=> D-arabino-Hex-3-ulose 6-phosphate. Reaction R05338. No gene is listed for this step.
(2) D-arabino-Hex-3-ulose 6-phosphate <=> D-Fructose 6-phosphate. Reaction R05339. No gene is listed for this step.
(3) D-Fructose 6-phosphate => D-Fructose 1,6-bisphosphate. ATP + D-Fructose 6-phosphate <=> ADP + D-Fructose 1,6-bisphosphate (R00756, EC 2.7.1.11). Catalysed by ATP-dependent phosphofructokinase / diphosphate-dependent phosphofructokinase: CPTB_00094.
(4) D-Fructose 1,6-bisphosphate <=> D-Glyceraldehyde 3-phosphate. D-Fructose 1,6-bisphosphate <=> Glycerone phosphate + D-Glyceraldehyde 3-phosphate (R01068, EC 4.1.2.13). Catalysed by fructose-bisphosphate aldolase, class II: CPTB_01285.

Further reactions:
- D-Ribose 5-phosphate <=> 5-Phospho-alpha-D-ribose 1-diphosphate. ATP + D-Ribose 5-phosphate <=> AMP + 5-Phospho-alpha-D-ribose 1-diphosphate (R01049, EC 2.7.6.1). Catalysed by ribose-phosphate pyrophosphokinase: CPTB_00275.
- D-Fructose 6-phosphate <=> D-Fructose 1,6-bisphosphate. Diphosphate + D-Fructose 6-phosphate <=> Orthophosphate + D-Fructose 1,6-bisphosphate (R00764, EC 2.7.1.90). Catalysed by ATP-dependent phosphofructokinase / diphosphate-dependent phosphofructokinase: CPTB_00094.
- D-Fructose 1,6-bisphosphate => D-Fructose 6-phosphate. D-Fructose 1,6-bisphosphate + H2O <=> D-Fructose 6-phosphate + Orthophosphate (R00762, EC 3.1.3.11). Catalysed by fructose-1,6-bisphosphatase II: CPTB_00240.
- alpha-D-Glucose 6-phosphate <=> beta-D-Fructose 6-phosphate (R02740, EC 5.3.1.9). Catalysed by glucose-6-phosphate isomerase: CPTB_00342.
- D-Gluconic acid => 6-Phospho-D-gluconate. ATP + D-Gluconic acid <=> ADP + 6-Phospho-D-gluconate (R01737, EC 2.7.1.12). Catalysed by gluconokinase: CPTB_00866.
- D-Ribose <=> D-Ribose 5-phosphate. ATP + D-Ribose <=> ADP + D-Ribose 5-phosphate (R01051, EC 2.7.1.15). Catalysed by ribokinase: CPTB_00502.
- alpha-D-Ribose 1-phosphate <=> D-Ribose 5-phosphate (R01057, EC 5.4.2.2). Catalysed by phosphoglucomutase: CPTB_01461.
- 2-Deoxy-D-ribose 5-phosphate <=> D-Glyceraldehyde 3-phosphate. 2-Deoxy-D-ribose 5-phosphate <=> D-Glyceraldehyde 3-phosphate + Acetaldehyde (R01066, EC 4.1.2.4). Catalysed by deoxyribose-phosphate aldolase: CPTB_00753, CPTB_00840.
- Deoxyribose <=> 2-Deoxy-D-ribose 5-phosphate. 2-Deoxy-D-ribose 5-phosphate + ADP <=> Deoxyribose + ATP (R02750, EC 2.7.1.15). Catalysed by ribokinase: CPTB_00502.

Modules complete in this genome:
- Pentose phosphate pathway (Pentose phosphate cycle) (M00004)
- PRPP biosynthesis, ribose-5P => PRPP (M00005)
- Pentose phosphate pathway, oxidative phase, glucose-6P => ribulose-5P (M00006)
- Pentose phosphate pathway, non-oxidative phase, fructose-6P => ribose-5P (M00007)
